AGORA2 Enterococcus faecium EnGen0316: Purine catabolism
Organism: Enterococcus faecium EnGen0316
15 reactions and 18 genes.

1. 5aizc decarboxylase, EC 4.1.1.21
   5-amino-1-(5-phospho-D-ribosyl)imidazole-4-carboxylate + H+ -> 5-amino-1-(5-phospho-D-ribosyl)imidazole + CO2  (cytosol)
   Genes: (UKG_RS17470 and UKG_RS17465) or UKG_RS17465 or UKG_RS17470 or (WP_002287561.1 or tdc [WP_002286400.1])

2. 5-Hydroxyisourate amidohydrolase
   5-Hydroxyisourate + H2O <-> 5-Hydroxy-2-oxo-4-ureido-2,5-dihydro-1H-imidazole-5-carboxylate + H+  (cytosol)
   Genes: E6A31_RS06350 [WP_002288875.1] or UKG_RS16730

3. Adenosine Deaminase, EC 3.5.4.4
   Adenosine + H2O + H+ -> Inosine + Ammonium  (cytosol)
   Genes: E6A31_RS07725 [WP_002300943.1]

4. Purine-Nucleoside Phosphorylase (Inosine), EC 2.4.2.1, 2.4.2.15
   Inosine + phosphate <-> Hypoxanthine + alpha-D-Ribose 1-phosphate  (cytosol)
   Genes: (UKG_RS04200 or UKG_RS04195) or (deoD [WP_002289197.1] or E6A31_RS00285 [WP_002289198.1])

5. Purine-Nucleoside Phosphorylase (Deoxyinosine), EC 2.4.2.1, 2.4.2.4
   Deoxyinosine + phosphate <-> 2-Deoxy-D-ribose 1-phosphate + Hypoxanthine  (cytosol)
   Genes: (UKG_RS04200 or UKG_RS04195) or (E6A31_RS00285 [WP_002289198.1] or deoD [WP_002289197.1])

6. Purine-Nucleoside Phosphorylase (Deoxyadenosine), EC 2.4.2.1
   2-deoxyadenosine + phosphate <-> 2-Deoxy-D-ribose 1-phosphate + Adenine  (cytosol)
   Genes: (UKG_RS04200 or UKG_RS04195) or (deoD [WP_002289197.1] or E6A31_RS00285 [WP_002289198.1])

7. Purine-Nucleoside Phosphorylase (Deoxyguanosine), EC 2.4.2.1, 2.4.2.4
   Deoxyguanosine + phosphate <-> 2-Deoxy-D-ribose 1-phosphate + Guanine  (cytosol)
   Genes: (UKG_RS04195 or UKG_RS04200) or (deoD [WP_002289197.1] or E6A31_RS00285 [WP_002289198.1])

8. Guanine Deaminase, EC 3.5.4.3
   Guanine + H2O + H+ -> Ammonium + Xanthine  (cytosol)
   Genes: E6A31_RS07725 [WP_002300943.1]

9. Xanthine hydrolysis
   H2O + Xanthine <-> 5-Ureido-4-imidazole carboxylate + H+  (cytosol)
   Genes: UKG_RS16375

10. xanthine phosphoribosyltransferase, EC 2.4.2.22, 2.4.2.8
   5-Phospho-alpha-D-ribose 1-diphosphate + Xanthine -> Diphosphate + Xanthosine 5-phosphate  (cytosol)
   Genes: UKG_RS11170 or (E6A31_RS05590 [WP_002295469.1] or UKG_RS17480)

11. Purine-Nucleoside Phosphorylase (Guanosine), EC 2.4.2.1, 2.4.2.15
   Guanosine + phosphate <-> Guanine + alpha-D-Ribose 1-phosphate  (cytosol)
   Genes: (UKG_RS04195 or UKG_RS04200) or (E6A31_RS00285 [WP_002289198.1] or deoD [WP_002289197.1])

12. Purine nucleoside:orthophosphate ribosyltransferase
   Nebularine + phosphate <-> Purine + alpha-D-Ribose 1-phosphate  (cytosol)
   Genes: deoD [WP_002289197.1] or E6A31_RS00285 [WP_002289198.1]

13. Urate-3-ribonucleoside:orthophosphate D-ribosyltransferase
   phosphate + Urate-3-ribonucleoside <-> alpha-D-Ribose 1-phosphate + Urate  (cytosol)
   Genes: UKG_RS04155 or E6A31_RS00245 [WP_002289207.1]

14. adenosine hydrolase, EC 3.2.2.8
   Adenosine + H2O -> Adenine + D-ribose  (cytosol)
   Genes: WP_002296444.1

15. N-Formiminoglycine hydroxylase
   N-Formimidoylglycine <-> 4-Imidazolone + H2O + H+  (cytosol)
   Genes: UKG_RS16375

Genes: UKG_RS17470, UKG_RS17465, WP_002287561.1, tdc, E6A31_RS06350, UKG_RS16730, E6A31_RS07725, WP_002296444.1, UKG_RS16375, deoD, E6A31_RS00285, UKG_RS04200, UKG_RS04195, UKG_RS04155, E6A31_RS00245, UKG_RS11170, E6A31_RS05590, UKG_RS17480